Pichia pastoris genome-scale metabolic model (pkocabas80/iPichia2): Glycerolipid Metabolism
Organism: Komagataella pastoris
14 reactions and 15 genes.

reaction | equation | compartment | EC | gene rule | PMID
PAL_PP: triacylglycerol acylhydrolase | h2o + phosphatidate, yeast-specific → h+ + 1-acyl-sn-glycerol 3-phosphate + average fatty acid | cytosol | 3.1.1.3 | COBRAProtein348 [PAS_chr2-1_0279] or COBRAProtein451 [PAS_chr2-1_0794] | -
AGL_PP: triacylglycerol acylhydrolase | h2o + 1-acyl-sn-glycerol 3-phosphate → h+ + glycerol 3-phosphate + average fatty acid | cytosol | 3.1.1.3 | COBRAProtein348 [PAS_chr2-1_0279] or COBRAProtein451 [PAS_chr2-1_0794] | -
G3PT: glycerol-3-phosphatase | h2o + glycerol 3-phosphate → phosphate + glycerol | cytosol | 3.1.3.21 | COBRAProtein293 [PAS_chr2-1_0016] | -
GLYCDy: Glycerol dehydrogenase (NADP-dependent) | nadp + glycerol → h+ + nadph + dihydroxyacetone | cytosol | 1.1.1.156 | COBRAProtein87 [PAS_chr1-1_0360] | -
ALCD19: alcohol dehydrogenase (glycerol) | nad+ + glycerol ⇌ h+ + nadh + d-glyceraldehyde | cytosol | 1.1.1.21 | - | -
ALCD19y: alcohol dehydrogenase (glycerol, NADP) | h+ + nadph + d-glyceraldehyde → nadp + glycerol | cytosol | 1.1.1.2 | COBRAProtein733 [PAS_chr3_0744] or COBRAProtein87 [PAS_chr1-1_0360] | -
GLYK: glycerol kinase | atp + glycerol → h+ + adp + glycerol 3-phosphate | cytosol | 2.7.1.30 | COBRAProtein985 [PAS_chr4_0783] | -
G3PD1ir: glycerol-3-phosphate dehydrogenase (NAD) | h+ + nadh + dihydroxyacetone phosphate → nad+ + glycerol 3-phosphate | cytosol | 1.1.1.8 | COBRAProtein489 [PAS_chr2-2_0111] | -
GPDDA1: Glycerophosphodiester phosphodiesterase (Glycerophosphocholine) | h2o + sn-glycero-3-phosphocholine → h+ + glycerol 3-phosphate + choline | cytosol | 3.1.4.46 | COBRAProtein537 [PAS_chr2-2_0314] or COBRAProtein636 [PAS_chr3_0305] | -
PCDAGAT: phosphatidylcholine-diacylglycerol acyltransferase | phosphatidylcholine, yeast-specific + 1,2-diacylglycerol, yeast-specific → 1-acyl-sn-glycerol-3-phosphocholine, yeast-specific + triglyceride, yeast-specific | cytosol | - | COBRAProtein462 [PAS_chr2-1_0878] | -
TAGL_PP: Triacylglycerol lipase, yeast-specific | h2o + triglyceride, yeast-specific → h+ + 1,2-diacylglycerol, yeast-specific + average fatty acid | cytosol | 3.1.1.3 | COBRAProtein423 [PAS_chr2-1_0694] or COBRAProtein614 [PAS_chr3_0218] or COBRAProtein677 [PAS_chr3_0467] or COBRAProtein381 [PAS_chr2-1_0466] or COBRAProtein348 [PAS_chr2-1_0279] or COBRAProtein451 [PAS_chr2-1_0794] | -
TRIGS_PP: triglycerol synthesis | average acyl-coa + 1,2-diacylglycerol, yeast-specific → coa + triglyceride, yeast-specific | cytosol | 2.3.1.26 | COBRAProtein423 [PAS_chr2-1_0694] or COBRAProtein614 [PAS_chr3_0218] or COBRAProtein677 [PAS_chr3_0467] | -
G3PD1irm: glycerol-3-phosphate dehydrogenase (NAD), mitochondrial | h+ + nadh + dihydroxyacetone phosphate → nad+ + glycerol 3-phosphate | mitochondria | 1.1.1.8 | COBRAProtein489 [PAS_chr2-2_0111] | -
G3PDm: glycerol-3-phosphate dehydrogenase (FAD), mitochondrial | fad + glycerol 3-phosphate → fadh2 + dihydroxyacetone phosphate | mitochondria | 1.1.5.3 | COBRAProtein699 [PAS_chr3_0579] | -